Inositol phosphate metabolism in Saccharomyces cerevisiae S288C (part 1 of 2)
Subsystem of tarmodssss (hongzhonglu/AlphaGEM), a genome-scale metabolic model of Saccharomyces cerevisiae S288C. It holds 170 reactions and 12 genes.

- 4-diphospho-1D-myo-inositol pentakisphosphate + H2O => H+ + myo-inositol hexakisphosphate + phosphate in the cytosol. 4PP-IP5 depyrophosphorylation to IP6 (EC 2.7.4.21, 2.7.4.24, 3.6.1.52, 3.6.1.60), encoded by O74429 or Q09790. PMID 17412958. KEGG R05779; MetaNetX MNXR103044. model.S(601,56) curated (PR #222) | rxnDirection curated (PR #227)
- 5-diphospho-1D-myo-inositol pentakisphosphate + H2O => H+ + myo-inositol hexakisphosphate + phosphate in the cytosol. 5-diphosphoinositol-1,2,3,4,6-pentakisphosphate diphosphohydrolase (EC 3.6.1.52, 3.6.1.60), encoded by Q09790. PMID 10419486. KEGG R05779; MetaNetX MNXR103044. model.S(601,65) curated (PR #222)
- 5-diphospho-1D-myo-inositol pentakisphosphate + 2 H+ + phosphate <=> 4,5-bis(diphospho)-1D-myo-inositol tetrakisphosphate + H2O in the cytosol. 5PP-IP5 pyrophosphorylation to 4,5-PP2-IP4 (EC 2.7.4.21, 2.7.4.24), encoded by O74429. PMID 17412958.
- 5-diphospho-1D-myo-inositol pentakisphosphate + 2 H+ + phosphate <=> 5,6-bis(diphospho)-1D-myo-inositol tetrakisphosphate + H2O in the cytosol. 5PP-IP5 pyrophosphorylation to 5,6-PP2-IP4 (EC 2.7.4.21, 2.7.4.24), encoded by O74429. PMID 17412958.
- 5,6-bis(diphospho)-1D-myo-inositol tetrakisphosphate + 3 H2O => 3 H+ + myo-inositol 1,3,4,5,6-pentakisphosphate + 3 phosphate in the cytosol. diphosphoinositol-1,3,4,6-tetrakisphosphate diphosphohydrolase (EC 3.6.1.52, 3.6.1.60), encoded by Q09790. PMID 10419486. model.S(601,314) curated (PR #222)
- 6-diphospho-1D-myo-inositol pentakisphosphate + H2O => H+ + myo-inositol hexakisphosphate + phosphate in the cytosol. 6PP-IP5 depyrophosphorylation to IP6 (EC 2.7.4.21, 2.7.4.24, 3.6.1.52, 3.6.1.60), encoded by O74429 or Q09790. PMID 17412958. KEGG R05779; MetaNetX MNXR103044. model.S(601,75) curated (PR #222) | rxnDirection curated (PR #227)
- CDP-diacylglycerol (1-16:0, 2-16:1) + myo-inositol => 2 H+ + CMP + 1-phosphatidyl-1D-myo-inositol (1-16:0, 2-16:1) in the erm. PI synthase (1-16:0, 2-16:1), ER membrane (EC 2.7.8.11), encoded by Q10153. PMID 22345606. model.S(1281,1146) curated (PR #222)
- CDP-diacylglycerol (1-16:1, 2-16:1) + myo-inositol => 2 H+ + CMP + 1-phosphatidyl-1D-myo-inositol (1-16:1, 2-16:1) in the erm. PI synthase (1-16:1, 2-16:1), ER membrane (EC 2.7.8.11), encoded by Q10153. PMID 22345606. model.S(1281,1147) curated (PR #222)
- CDP-diacylglycerol (1-18:0, 2-16:1) + myo-inositol => 2 H+ + CMP + 1-phosphatidyl-1D-myo-inositol (1-18:0, 2-16:1) in the erm. PI synthase (1-18:0, 2-16:1), ER membrane (EC 2.7.8.11), encoded by Q10153. PMID 22345606. model.S(1281,1148) curated (PR #222)
- CDP-diacylglycerol (1-18:1, 2-16:1) + myo-inositol => 2 H+ + CMP + 1-phosphatidyl-1D-myo-inositol (1-18:1, 2-16:1) in the erm. PI synthase (1-18:1, 2-16:1), ER membrane (EC 2.7.8.11), encoded by Q10153. PMID 22345606. model.S(1281,1149) curated (PR #222)
- CDP-diacylglycerol (1-16:0, 2-18:1) + myo-inositol => 2 H+ + CMP + 1-phosphatidyl-1D-myo-inositol (1-16:0, 2-18:1) in the erm. PI synthase (1-16:0, 2-18:1), ER membrane (EC 2.7.8.11), encoded by Q10153. PMID 22345606. model.S(1281,1150) curated (PR #222)
- CDP-diacylglycerol (1-16:1, 2-18:1) + myo-inositol => 2 H+ + CMP + 1-phosphatidyl-1D-myo-inositol (1-16:1, 2-18:1) in the erm. PI synthase (1-16:1, 2-18:1), ER membrane (EC 2.7.8.11), encoded by Q10153. PMID 22345606. model.S(1281,1151) curated (PR #222)
- CDP-diacylglycerol (1-18:0, 2-18:1) + myo-inositol => 2 H+ + CMP + 1-phosphatidyl-1D-myo-inositol (1-18:0, 2-18:1) in the erm. PI synthase (1-18:0, 2-18:1), ER membrane (EC 2.7.8.11), encoded by Q10153. PMID 22345606. model.S(1281,1152) curated (PR #222)
- CDP-diacylglycerol (1-18:1, 2-18:1) + myo-inositol => 2 H+ + CMP + 1-phosphatidyl-1D-myo-inositol (1-18:1, 2-18:1) in the erm. PI synthase (1-18:1, 2-18:1), ER membrane (EC 2.7.8.11), encoded by Q10153. PMID 22345606. model.S(1281,1153) curated (PR #222)
- H+ + 1-phosphatidyl-1D-myo-inositol (1-16:0, 2-16:1) + ATP => ADP + 1-phosphatidyl-1D-myo-inositol 4-phosphate (1-16:0, 2-16:1) in the vm. phosphatidylinositol 4-kinase (1-16:0, 2-16:1), vacuolar membrane (EC 2.7.1.67), encoded by Q9UT42. PMID 22345606. model.S(1658,1512) curated (PR #222)
- H+ + ATP + 1-phosphatidyl-1D-myo-inositol (1-16:1, 2-16:1) => ADP + 1-phosphatidyl-1D-myo-inositol 4-phosphate (1-16:1, 2-16:1) in the vm. phosphatidylinositol 4-kinase (1-16:1, 2-16:1), vacuolar membrane (EC 2.7.1.67), encoded by Q9UT42. PMID 22345606. model.S(1658,1513) curated (PR #222)
- H+ + ATP + 1-phosphatidyl-1D-myo-inositol (1-18:0, 2-16:1) => ADP + 1-phosphatidyl-1D-myo-inositol 4-phosphate (1-18:0, 2-16:1) in the vm. phosphatidylinositol 4-kinase (1-18:0, 2-16:1), vacuolar membrane (EC 2.7.1.67), encoded by Q9UT42. PMID 22345606. model.S(1658,1514) curated (PR #222)
- H+ + ATP + 1-phosphatidyl-1D-myo-inositol (1-18:1, 2-16:1) => ADP + 1-phosphatidyl-1D-myo-inositol 4-phosphate (1-18:1, 2-16:1) in the vm. phosphatidylinositol 4-kinase (1-18:1, 2-16:1), vacuolar membrane (EC 2.7.1.67), encoded by Q9UT42. PMID 22345606. model.S(1658,1515) curated (PR #222)
- H+ + ATP + 1-phosphatidyl-1D-myo-inositol (1-16:0, 2-18:1) => ADP + 1-phosphatidyl-1D-myo-inositol 4-phosphate (1-16:0, 2-18:1) in the vm. phosphatidylinositol 4-kinase (1-16:0, 2-18:1), vacuolar membrane (EC 2.7.1.67), encoded by Q9UT42. PMID 22345606. model.S(1658,1516) curated (PR #222)
- H+ + ATP + 1-phosphatidyl-1D-myo-inositol (1-16:1, 2-18:1) => ADP + 1-phosphatidyl-1D-myo-inositol 4-phosphate (1-16:1, 2-18:1) in the vm. phosphatidylinositol 4-kinase (1-16:1, 2-18:1), vacuolar membrane (EC 2.7.1.67), encoded by Q9UT42. PMID 22345606. model.S(1658,1517) curated (PR #222)
- H+ + ATP + 1-phosphatidyl-1D-myo-inositol (1-18:0, 2-18:1) => ADP + 1-phosphatidyl-1D-myo-inositol 4-phosphate (1-18:0, 2-18:1) in the vm. phosphatidylinositol 4-kinase (1-18:0, 2-18:1), vacuolar membrane (EC 2.7.1.67), encoded by Q9UT42. PMID 22345606. model.S(1658,1518) curated (PR #222)
- H+ + ATP + 1-phosphatidyl-1D-myo-inositol (1-18:1, 2-18:1) => ADP + 1-phosphatidyl-1D-myo-inositol 4-phosphate (1-18:1, 2-18:1) in the vm. phosphatidylinositol 4-kinase (1-18:1, 2-18:1), vacuolar membrane (EC 2.7.1.67), encoded by Q9UT42. PMID 22345606. model.S(1658,1519) curated (PR #222)
- ATP + H+ + 1-phosphatidyl-1D-myo-inositol (1-16:0, 2-16:1) => ADP + 1-phosphatidyl-1D-myo-inositol 4-phosphate (1-16:0, 2-16:1) in the nucleus. phosphatidylinositol 4-kinase (1-16:0, 2-16:1), nucleus (EC 2.7.1.67), encoded by Q10366. PMID 22345606. model.S(607,1528) curated (PR #222)
- ATP + H+ + 1-phosphatidyl-1D-myo-inositol (1-16:1, 2-16:1) => ADP + 1-phosphatidyl-1D-myo-inositol 4-phosphate (1-16:1, 2-16:1) in the nucleus. phosphatidylinositol 4-kinase (1-16:1, 2-16:1), nucleus (EC 2.7.1.67), encoded by Q10366. PMID 22345606. model.S(607,1529) curated (PR #222)
- ATP + H+ + 1-phosphatidyl-1D-myo-inositol (1-18:0, 2-16:1) => ADP + 1-phosphatidyl-1D-myo-inositol 4-phosphate (1-18:0, 2-16:1) in the nucleus. phosphatidylinositol 4-kinase (1-18:0, 2-16:1), nucleus (EC 2.7.1.67), encoded by Q10366. PMID 22345606. model.S(607,1530) curated (PR #222)
- ATP + H+ + 1-phosphatidyl-1D-myo-inositol (1-18:1, 2-16:1) => ADP + 1-phosphatidyl-1D-myo-inositol 4-phosphate (1-18:1, 2-16:1) in the nucleus. phosphatidylinositol 4-kinase (1-18:1, 2-16:1), nucleus (EC 2.7.1.67), encoded by Q10366. PMID 22345606. model.S(607,1531) curated (PR #222)
- ATP + H+ + 1-phosphatidyl-1D-myo-inositol (1-16:0, 2-18:1) => ADP + 1-phosphatidyl-1D-myo-inositol 4-phosphate (1-16:0, 2-18:1) in the nucleus. phosphatidylinositol 4-kinase (1-16:0, 2-18:1), nucleus (EC 2.7.1.67), encoded by Q10366. PMID 22345606. model.S(607,1532) curated (PR #222)
- ATP + H+ + 1-phosphatidyl-1D-myo-inositol (1-16:1, 2-18:1) => ADP + 1-phosphatidyl-1D-myo-inositol 4-phosphate (1-16:1, 2-18:1) in the nucleus. phosphatidylinositol 4-kinase (1-16:1, 2-18:1), nucleus (EC 2.7.1.67), encoded by Q10366. PMID 22345606. model.S(607,1533) curated (PR #222)
- ATP + H+ + 1-phosphatidyl-1D-myo-inositol (1-18:0, 2-18:1) => ADP + 1-phosphatidyl-1D-myo-inositol 4-phosphate (1-18:0, 2-18:1) in the nucleus. phosphatidylinositol 4-kinase (1-18:0, 2-18:1), nucleus (EC 2.7.1.67), encoded by Q10366. PMID 22345606. model.S(607,1534) curated (PR #222)
- ATP + H+ + 1-phosphatidyl-1D-myo-inositol (1-18:1, 2-18:1) => ADP + 1-phosphatidyl-1D-myo-inositol 4-phosphate (1-18:1, 2-18:1) in the nucleus. phosphatidylinositol 4-kinase (1-18:1, 2-18:1), nucleus (EC 2.7.1.67), encoded by Q10366. PMID 22345606. model.S(607,1535) curated (PR #222)
- H+ + ATP + 1-phosphatidyl-1D-myo-inositol 3-phosphate (1-16:0, 2-16:1) => ADP + 1-phosphatidyl-1D-myo-inositol 3,5-bisphosphate (1-16:0, 2-16:1) in the vm. PI 3-P 5-kinase (1-16:0, 2-16:1), vacuolar membrane (EC 2.7.1.150), encoded by O59722. PMID 22345606. model.S(1658,1560) curated (PR #222)
- H+ + ATP + 1-phosphatidyl-1D-myo-inositol 3-phosphate (1-16:1, 2-16:1) => ADP + 1-phosphatidyl-1D-myo-inositol 3,5-bisphosphate (1-16:1, 2-16:1) in the vm. PI 3-P 5-kinase (1-16:1, 2-16:1), vacuolar membrane (EC 2.7.1.150), encoded by O59722. PMID 22345606. model.S(1658,1561) curated (PR #222)
- H+ + ATP + 1-phosphatidyl-1D-myo-inositol 3-phosphate (1-18:0, 2-16:1) => ADP + 1-phosphatidyl-1D-myo-inositol 3,5-bisphosphate (1-18:0, 2-16:1) in the vm. PI 3-P 5-kinase (1-18:0, 2-16:1), vacuolar membrane (EC 2.7.1.150), encoded by O59722. PMID 22345606. model.S(1658,1562) curated (PR #222)
- H+ + ATP + 1-phosphatidyl-1D-myo-inositol 3-phosphate (1-18:1, 2-16:1) => ADP + 1-phosphatidyl-1D-myo-inositol 3,5-bisphosphate (1-18:1, 2-16:1) in the vm. PI 3-P 5-kinase (1-18:1, 2-16:1), vacuolar membrane (EC 2.7.1.150), encoded by O59722. PMID 22345606. model.S(1658,1563) curated (PR #222)
- H+ + ATP + 1-phosphatidyl-1D-myo-inositol 3-phosphate (1-16:0, 2-18:1) => ADP + 1-phosphatidyl-1D-myo-inositol 3,5-bisphosphate (1-16:0, 2-18:1) in the vm. PI 3-P 5-kinase (1-16:0, 2-18:1), vacuolar membrane (EC 2.7.1.150), encoded by O59722. PMID 22345606. model.S(1658,1564) curated (PR #222)
- H+ + ATP + 1-phosphatidyl-1D-myo-inositol 3-phosphate (1-16:1, 2-18:1) => ADP + 1-phosphatidyl-1D-myo-inositol 3,5-bisphosphate (1-16:1, 2-18:1) in the vm. PI 3-P 5-kinase (1-16:1, 2-18:1), vacuolar membrane (EC 2.7.1.150), encoded by O59722. PMID 22345606. model.S(1658,1565) curated (PR #222)
- H+ + ATP + 1-phosphatidyl-1D-myo-inositol 3-phosphate (1-18:0, 2-18:1) => ADP + 1-phosphatidyl-1D-myo-inositol 3,5-bisphosphate (1-18:0, 2-18:1) in the vm. PI 3-P 5-kinase (1-18:0, 2-18:1), vacuolar membrane (EC 2.7.1.150), encoded by O59722. PMID 22345606. model.S(1658,1566) curated (PR #222)
- H+ + ATP + 1-phosphatidyl-1D-myo-inositol 3-phosphate (1-18:1, 2-18:1) => ADP + 1-phosphatidyl-1D-myo-inositol 3,5-bisphosphate (1-18:1, 2-18:1) in the vm. PI 3-P 5-kinase (1-18:1, 2-18:1), vacuolar membrane (EC 2.7.1.150), encoded by O59722. PMID 22345606. model.S(1658,1567) curated (PR #222)
- H2O + 1-phosphatidyl-1D-myo-inositol 4,5-bisphosphate (1-16:0, 2-16:1) => 6 H+ + diglyceride (1-16:0, 2-16:1) + 1D-myo-inositol 1,4,5-trisphosphate in the cytosol. PI 4,5-P2 phospholipase C (1-16:0, 2-16:1), cytoplasm (EC 3.1.4.11), encoded by P40977. PMID 17382260. model.S(601,1756) curated (PR #222)
- H2O + 1-phosphatidyl-1D-myo-inositol 4,5-bisphosphate (1-16:1, 2-16:1) => 6 H+ + 1D-myo-inositol 1,4,5-trisphosphate + diglyceride (1-16:1, 2-16:1) in the cytosol. PI 4,5-P2 phospholipase C (1-16:1, 2-16:1), cytoplasm (EC 3.1.4.11), encoded by P40977. PMID 17382260. model.S(601,1757) curated (PR #222)
- H2O + 1-phosphatidyl-1D-myo-inositol 4,5-bisphosphate (1-18:0, 2-16:1) => 6 H+ + 1D-myo-inositol 1,4,5-trisphosphate + diglyceride (1-18:0, 2-16:1) in the cytosol. PI 4,5-P2 phospholipase C (1-18:0, 2-16:1), cytoplasm (EC 3.1.4.11), encoded by P40977. PMID 17382260. model.S(601,1758) curated (PR #222)
- H2O + 1-phosphatidyl-1D-myo-inositol 4,5-bisphosphate (1-18:1, 2-16:1) => 6 H+ + 1D-myo-inositol 1,4,5-trisphosphate + diglyceride (1-18:1, 2-16:1) in the cytosol. PI 4,5-P2 phospholipase C (1-18:1, 2-16:1), cytoplasm (EC 3.1.4.11), encoded by P40977. PMID 17382260. model.S(601,1759) curated (PR #222)
- H2O + 1-phosphatidyl-1D-myo-inositol 4,5-bisphosphate (1-16:0, 2-18:1) => 6 H+ + 1D-myo-inositol 1,4,5-trisphosphate + diglyceride (1-16:0, 2-18:1) in the cytosol. PI 4,5-P2 phospholipase C (1-16:0, 2-18:1), cytoplasm (EC 3.1.4.11), encoded by P40977. PMID 17382260. model.S(601,1760) curated (PR #222)
- H2O + 1-phosphatidyl-1D-myo-inositol 4,5-bisphosphate (1-16:1, 2-18:1) => 6 H+ + 1D-myo-inositol 1,4,5-trisphosphate + diglyceride (1-16:1, 2-18:1) in the cytosol. PI 4,5-P2 phospholipase C (1-16:1, 2-18:1), cytoplasm (EC 3.1.4.11), encoded by P40977. PMID 17382260. model.S(601,1761) curated (PR #222)
- H2O + 1-phosphatidyl-1D-myo-inositol 4,5-bisphosphate (1-18:0, 2-18:1) => 6 H+ + 1D-myo-inositol 1,4,5-trisphosphate + diglyceride (1-18:0, 2-18:1) in the cytosol. PI 4,5-P2 phospholipase C (1-18:0, 2-18:1), cytoplasm (EC 3.1.4.11), encoded by P40977. PMID 17382260. model.S(601,1762) curated (PR #222)
- H2O + 1-phosphatidyl-1D-myo-inositol 4,5-bisphosphate (1-18:1, 2-18:1) => 6 H+ + 1D-myo-inositol 1,4,5-trisphosphate + diglyceride (1-18:1, 2-18:1) in the cytosol. PI 4,5-P2 phospholipase C (1-18:1, 2-18:1), cytoplasm (EC 3.1.4.11), encoded by P40977. PMID 17382260. model.S(601,1763) curated (PR #222)
- H2O + 1-phosphatidyl-1D-myo-inositol 4,5-bisphosphate (1-16:0, 2-16:1) => 1D-myo-inositol 1,4,5-trisphosphate + 6 H+ + diglyceride (1-16:0, 2-16:1) in the nucleus. PI 4,5-P2 phospholipase C (1-16:0, 2-16:1), nucleus (EC 3.1.4.11), encoded by P40977. PMID 17382260. model.S(607,1764) curated (PR #222)
- 1D-myo-inositol 1,4,5-trisphosphate + ATP => 1D-myo-inositol 1,4,5,6-tetrakisphosphate + ADP + H+ in the nucleus. inositol-1,4,5-triphosphate 6-kinase, nucleus (EC 2.7.1.151), encoded by Q9US14. PMID 11956213. KEGG R05800; MetaNetX MNXR109847. model.S(607,459) curated (PR #222)
- 1D-myo-inositol 1,4,5,6-tetrakisphosphate + ATP => ADP + H+ + myo-inositol 1,3,4,5,6-pentakisphosphate in the nucleus. inositol-1,4,5,6- tetrakisphosphate 3-kinase, nucleus (EC 2.7.1.151), encoded by Q9US14. PMID 11956213. KEGG R05801; MetaNetX MNXR109848. model.S(607,458) curated (PR #222)
- 1D-myo-inositol 1,4,5-trisphosphate + ATP => 1D-myo-inositol 1,3,4,5-tetrakisphosphate + ADP + H+ in the nucleus. inositol-1,4,5-trisphosphate 3-kinase, nucleus (EC 2.7.1.151), encoded by Q9US14. PMID 11956213. KEGG R03433; MetaNetX MNXR108166. model.S(607,460) curated (PR #222)
- 1D-myo-inositol 1,3,4,5-tetrakisphosphate + ATP => ADP + H+ + myo-inositol 1,3,4,5,6-pentakisphosphate in the nucleus. inositol-1,3,4,5-triphosphate 6-kinase, nucleus (EC 2.7.1.151), encoded by Q9US14. PMID 11956213. KEGG R10953; MetaNetX MNXR114260. model.S(607,457) curated (PR #222)
- H2O + 1-phosphatidyl-1D-myo-inositol 4,5-bisphosphate (1-16:1, 2-16:1) => 1D-myo-inositol 1,4,5-trisphosphate + 6 H+ + diglyceride (1-16:1, 2-16:1) in the nucleus. PI 4,5-P2 phospholipase C (1-16:1, 2-16:1), nucleus (EC 3.1.4.11), encoded by P40977. PMID 17382260. model.S(607,1765) curated (PR #222)
- H2O + 1-phosphatidyl-1D-myo-inositol 4,5-bisphosphate (1-18:0, 2-16:1) => 1D-myo-inositol 1,4,5-trisphosphate + 6 H+ + diglyceride (1-18:0, 2-16:1) in the nucleus. PI 4,5-P2 phospholipase C (1-18:0, 2-16:1), nucleus (EC 3.1.4.11), encoded by P40977. PMID 17382260. model.S(607,1766) curated (PR #222)
- H2O + 1-phosphatidyl-1D-myo-inositol 4,5-bisphosphate (1-18:1, 2-16:1) => 1D-myo-inositol 1,4,5-trisphosphate + 6 H+ + diglyceride (1-18:1, 2-16:1) in the nucleus. PI 4,5-P2 phospholipase C (1-18:1, 2-16:1), nucleus (EC 3.1.4.11), encoded by P40977. PMID 17382260. model.S(607,1767) curated (PR #222)
- H2O + 1-phosphatidyl-1D-myo-inositol 4,5-bisphosphate (1-16:0, 2-18:1) => 1D-myo-inositol 1,4,5-trisphosphate + 6 H+ + diglyceride (1-16:0, 2-18:1) in the nucleus. PI 4,5-P2 phospholipase C (1-16:0, 2-18:1), nucleus (EC 3.1.4.11), encoded by P40977. PMID 17382260. model.S(607,1768) curated (PR #222)
- H2O + 1-phosphatidyl-1D-myo-inositol 4,5-bisphosphate (1-16:1, 2-18:1) => 1D-myo-inositol 1,4,5-trisphosphate + 6 H+ + diglyceride (1-16:1, 2-18:1) in the nucleus. PI 4,5-P2 phospholipase C (1-16:1, 2-18:1), nucleus (EC 3.1.4.11), encoded by P40977. PMID 17382260. model.S(607,1769) curated (PR #222)
- H2O + 1-phosphatidyl-1D-myo-inositol 4,5-bisphosphate (1-18:0, 2-18:1) => 1D-myo-inositol 1,4,5-trisphosphate + 6 H+ + diglyceride (1-18:0, 2-18:1) in the nucleus. PI 4,5-P2 phospholipase C (1-18:0, 2-18:1), nucleus (EC 3.1.4.11), encoded by P40977. PMID 17382260. model.S(607,1770) curated (PR #222)
- H2O + 1-phosphatidyl-1D-myo-inositol 4,5-bisphosphate (1-18:1, 2-18:1) => 1D-myo-inositol 1,4,5-trisphosphate + 6 H+ + diglyceride (1-18:1, 2-18:1) in the nucleus. PI 4,5-P2 phospholipase C (1-18:1, 2-18:1), nucleus (EC 3.1.4.11), encoded by P40977. PMID 17382260. model.S(607,1771) curated (PR #222)
- H2O + 1-phosphatidyl-1D-myo-inositol 3-phosphate (1-16:0, 2-16:1) => 2 H+ + phosphate + 1-phosphatidyl-1D-myo-inositol (1-16:0, 2-16:1) in the erm. PI 3-P phosphatase (1-16:0, 2-16:1), ER membrane (EC 3.1.3.-), encoded by O14127. PMID 22345606. model.S(1281,1802) curated (PR #222)
- H2O + 1-phosphatidyl-1D-myo-inositol 3-phosphate (1-16:1, 2-16:1) => 2 H+ + phosphate + 1-phosphatidyl-1D-myo-inositol (1-16:1, 2-16:1) in the erm. PI 3-P phosphatase (1-16:1, 2-16:1), ER membrane (EC 3.1.3.-), encoded by O14127. PMID 22345606. model.S(1281,1803) curated (PR #222)
- H2O + 1-phosphatidyl-1D-myo-inositol 3-phosphate (1-18:0, 2-16:1) => 2 H+ + phosphate + 1-phosphatidyl-1D-myo-inositol (1-18:0, 2-16:1) in the erm. PI 3-P phosphatase (1-18:0, 2-16:1), ER membrane (EC 3.1.3.-), encoded by O14127. PMID 22345606. model.S(1281,1804) curated (PR #222)
- H2O + 1-phosphatidyl-1D-myo-inositol 3-phosphate (1-18:1, 2-16:1) => 2 H+ + phosphate + 1-phosphatidyl-1D-myo-inositol (1-18:1, 2-16:1) in the erm. PI 3-P phosphatase (1-18:1, 2-16:1), ER membrane (EC 3.1.3.-), encoded by O14127. PMID 22345606. model.S(1281,1805) curated (PR #222)
- H2O + 1-phosphatidyl-1D-myo-inositol 3-phosphate (1-16:0, 2-18:1) => 2 H+ + phosphate + 1-phosphatidyl-1D-myo-inositol (1-16:0, 2-18:1) in the erm. PI 3-P phosphatase (1-16:0, 2-18:1), ER membrane (EC 3.1.3.-), encoded by O14127. PMID 22345606. model.S(1281,1806) curated (PR #222)
- H2O + 1-phosphatidyl-1D-myo-inositol 3-phosphate (1-16:1, 2-18:1) => 2 H+ + phosphate + 1-phosphatidyl-1D-myo-inositol (1-16:1, 2-18:1) in the erm. PI 3-P phosphatase (1-16:1, 2-18:1), ER membrane (EC 3.1.3.-), encoded by O14127. PMID 22345606. model.S(1281,1807) curated (PR #222)
- H2O + 1-phosphatidyl-1D-myo-inositol 3-phosphate (1-18:0, 2-18:1) => 2 H+ + phosphate + 1-phosphatidyl-1D-myo-inositol (1-18:0, 2-18:1) in the erm. PI 3-P phosphatase (1-18:0, 2-18:1), ER membrane (EC 3.1.3.-), encoded by O14127. PMID 22345606. model.S(1281,1808) curated (PR #222)
- H2O + 1-phosphatidyl-1D-myo-inositol 3-phosphate (1-18:1, 2-18:1) => 2 H+ + phosphate + 1-phosphatidyl-1D-myo-inositol (1-18:1, 2-18:1) in the erm. PI 3-P phosphatase (1-18:1, 2-18:1), ER membrane (EC 3.1.3.-), encoded by O14127. PMID 22345606. model.S(1281,1809) curated (PR #222)
- H2O + 1-phosphatidyl-1D-myo-inositol 3-phosphate (1-16:0, 2-16:1) => phosphate + 2 H+ + 1-phosphatidyl-1D-myo-inositol (1-16:0, 2-16:1) in the gm. PI 3-P phosphatase (1-16:0, 2-16:1), Golgi membrane (EC 3.1.3.-), encoded by O14127. PMID 22345606. model.S(1640,1810) curated (PR #222)
- H+ + 1-phosphatidyl-1D-myo-inositol (1-16:0, 2-16:1) + ATP => ADP + 1-phosphatidyl-1D-myo-inositol 4-phosphate (1-16:0, 2-16:1) in the gm. phosphatidylinositol 4-kinase (1-16:0, 2-16:1), Golgi membrane (EC 2.7.1.67), encoded by Q09711 and Q10366. PMID 22345606. model.S(1640,1520) curated (PR #222)
- H2O + 1-phosphatidyl-1D-myo-inositol 4-phosphate (1-16:0, 2-16:1) => phosphate + 2 H+ + 1-phosphatidyl-1D-myo-inositol (1-16:0, 2-16:1) in the gm. PI 4-P phosphatase (1-16:0, 2-16:1), Golgi membrane (EC 3.1.3.-), encoded by O14127. PMID 22345606. model.S(1640,1842) curated (PR #222)
- H2O + 1-phosphatidyl-1D-myo-inositol 3-phosphate (1-16:1, 2-16:1) => phosphate + 2 H+ + 1-phosphatidyl-1D-myo-inositol (1-16:1, 2-16:1) in the gm. PI 3-P phosphatase (1-16:1, 2-16:1), Golgi membrane (EC 3.1.3.-), encoded by O14127. PMID 22345606. model.S(1640,1811) curated (PR #222)
- H+ + ATP + 1-phosphatidyl-1D-myo-inositol (1-16:1, 2-16:1) => ADP + 1-phosphatidyl-1D-myo-inositol 4-phosphate (1-16:1, 2-16:1) in the gm. phosphatidylinositol 4-kinase (1-16:1, 2-16:1), Golgi membrane (EC 2.7.1.67), encoded by Q09711 and Q10366. PMID 22345606. model.S(1640,1521) curated (PR #222)
- H2O + 1-phosphatidyl-1D-myo-inositol 4-phosphate (1-16:1, 2-16:1) => phosphate + 2 H+ + 1-phosphatidyl-1D-myo-inositol (1-16:1, 2-16:1) in the gm. PI 4-P phosphatase (1-16:1, 2-16:1), Golgi membrane (EC 3.1.3.-), encoded by O14127. PMID 22345606. model.S(1640,1843) curated (PR #222)
- H2O + 1-phosphatidyl-1D-myo-inositol 3-phosphate (1-18:0, 2-16:1) => phosphate + 2 H+ + 1-phosphatidyl-1D-myo-inositol (1-18:0, 2-16:1) in the gm. PI 3-P phosphatase (1-18:0, 2-16:1), Golgi membrane (EC 3.1.3.-), encoded by O14127. PMID 22345606. model.S(1640,1812) curated (PR #222)
- H+ + ATP + 1-phosphatidyl-1D-myo-inositol (1-18:0, 2-16:1) => ADP + 1-phosphatidyl-1D-myo-inositol 4-phosphate (1-18:0, 2-16:1) in the gm. phosphatidylinositol 4-kinase (1-18:0, 2-16:1), Golgi membrane (EC 2.7.1.67), encoded by Q09711 and Q10366. PMID 22345606. model.S(1640,1522) curated (PR #222)
- H2O + 1-phosphatidyl-1D-myo-inositol 4-phosphate (1-18:0, 2-16:1) => phosphate + 2 H+ + 1-phosphatidyl-1D-myo-inositol (1-18:0, 2-16:1) in the gm. PI 4-P phosphatase (1-18:0, 2-16:1), Golgi membrane (EC 3.1.3.-), encoded by O14127. PMID 22345606. model.S(1640,1844) curated (PR #222)
- H2O + 1-phosphatidyl-1D-myo-inositol 3-phosphate (1-18:1, 2-16:1) => phosphate + 2 H+ + 1-phosphatidyl-1D-myo-inositol (1-18:1, 2-16:1) in the gm. PI 3-P phosphatase (1-18:1, 2-16:1), Golgi membrane (EC 3.1.3.-), encoded by O14127. PMID 22345606. model.S(1640,1813) curated (PR #222)
- H+ + ATP + 1-phosphatidyl-1D-myo-inositol (1-18:1, 2-16:1) => ADP + 1-phosphatidyl-1D-myo-inositol 4-phosphate (1-18:1, 2-16:1) in the gm. phosphatidylinositol 4-kinase (1-18:1, 2-16:1), Golgi membrane (EC 2.7.1.67), encoded by Q09711 and Q10366. PMID 22345606. model.S(1640,1523) curated (PR #222)
- H2O + 1-phosphatidyl-1D-myo-inositol 4-phosphate (1-18:1, 2-16:1) => phosphate + 2 H+ + 1-phosphatidyl-1D-myo-inositol (1-18:1, 2-16:1) in the gm. PI 4-P phosphatase (1-18:1, 2-16:1), Golgi membrane (EC 3.1.3.-), encoded by O14127. PMID 22345606. model.S(1640,1845) curated (PR #222)
- H2O + 1-phosphatidyl-1D-myo-inositol 3-phosphate (1-16:0, 2-18:1) => phosphate + 2 H+ + 1-phosphatidyl-1D-myo-inositol (1-16:0, 2-18:1) in the gm. PI 3-P phosphatase (1-16:0, 2-18:1), Golgi membrane (EC 3.1.3.-), encoded by O14127. PMID 22345606. model.S(1640,1814) curated (PR #222)
- H+ + ATP + 1-phosphatidyl-1D-myo-inositol (1-16:0, 2-18:1) => ADP + 1-phosphatidyl-1D-myo-inositol 4-phosphate (1-16:0, 2-18:1) in the gm. phosphatidylinositol 4-kinase (1-16:0, 2-18:1), Golgi membrane (EC 2.7.1.67), encoded by Q09711 and Q10366. PMID 22345606. model.S(1640,1524) curated (PR #222)
- H2O + 1-phosphatidyl-1D-myo-inositol 4-phosphate (1-16:0, 2-18:1) => phosphate + 2 H+ + 1-phosphatidyl-1D-myo-inositol (1-16:0, 2-18:1) in the gm. PI 4-P phosphatase (1-16:0, 2-18:1), Golgi membrane (EC 3.1.3.-), encoded by O14127. PMID 22345606. model.S(1640,1846) curated (PR #222)
- H2O + 1-phosphatidyl-1D-myo-inositol 3-phosphate (1-16:1, 2-18:1) => phosphate + 2 H+ + 1-phosphatidyl-1D-myo-inositol (1-16:1, 2-18:1) in the gm. PI 3-P phosphatase (1-16:1, 2-18:1), Golgi membrane (EC 3.1.3.-), encoded by O14127. PMID 22345606. model.S(1640,1815) curated (PR #222)
- H+ + ATP + 1-phosphatidyl-1D-myo-inositol (1-16:1, 2-18:1) => ADP + 1-phosphatidyl-1D-myo-inositol 4-phosphate (1-16:1, 2-18:1) in the gm. phosphatidylinositol 4-kinase (1-16:1, 2-18:1), Golgi membrane (EC 2.7.1.67), encoded by Q09711 and Q10366. PMID 22345606. model.S(1640,1525) curated (PR #222)
- H2O + 1-phosphatidyl-1D-myo-inositol 4-phosphate (1-16:1, 2-18:1) => phosphate + 2 H+ + 1-phosphatidyl-1D-myo-inositol (1-16:1, 2-18:1) in the gm. PI 4-P phosphatase (1-16:1, 2-18:1), Golgi membrane (EC 3.1.3.-), encoded by O14127. PMID 22345606. model.S(1640,1847) curated (PR #222)
- H2O + 1-phosphatidyl-1D-myo-inositol 3-phosphate (1-18:0, 2-18:1) => phosphate + 2 H+ + 1-phosphatidyl-1D-myo-inositol (1-18:0, 2-18:1) in the gm. PI 3-P phosphatase (1-18:0, 2-18:1), Golgi membrane (EC 3.1.3.-), encoded by O14127. PMID 22345606. model.S(1640,1816) curated (PR #222)
- H+ + ATP + 1-phosphatidyl-1D-myo-inositol (1-18:0, 2-18:1) => ADP + 1-phosphatidyl-1D-myo-inositol 4-phosphate (1-18:0, 2-18:1) in the gm. phosphatidylinositol 4-kinase (1-18:0, 2-18:1), Golgi membrane (EC 2.7.1.67), encoded by Q09711 and Q10366. PMID 22345606. model.S(1640,1526) curated (PR #222)
- H2O + 1-phosphatidyl-1D-myo-inositol 4-phosphate (1-18:0, 2-18:1) => phosphate + 2 H+ + 1-phosphatidyl-1D-myo-inositol (1-18:0, 2-18:1) in the gm. PI 4-P phosphatase (1-18:0, 2-18:1), Golgi membrane (EC 3.1.3.-), encoded by O14127. PMID 22345606. model.S(1640,1848) curated (PR #222)